One subsystem of SRR9220682.asm1 (Gibbons-Lab/2021_microbiome_course_data), a genome-scale metabolic model of an organism or community that the file does not name: 31 reactions and 46 genes.
The model file names no subsystems; reactions are grouped by the subsystem or pathway that their identifiers have in BiGG, VMH, KEGG or MetaCyc, so a group may be only a fragment of its pathway.

1. 6-phospho-beta-glucosidase, EC 3.2.1.86
   H2O + Salicin 6-phosphate <-> 2-(Hydroxymethyl)phenol + D-Glucose 6-phosphate  (cytosol)
   Genes: k141_34_12

2. Glucose-6-phosphate phosphatase, EC 3.1.3.58, 3.1.3.9
   D-Glucose 6-phosphate + H2O -> D-Glucose + Phosphate  (cytosol)
   Genes: k141_112_173 or k141_112_174 or k141_46_57 or k141_68_192

3. Aldose 1-epimerase (glucose)
   D-Glucose (glc__bD_c) <-> D-Glucose (glc__D_c)  (cytosol)
   Genes: k141_46_10

4. GalMr_2
   Alpha D-glucose <-> D-Glucose  (cytosol)
   Genes: k141_112_137

5. Hexokinase (D-glucose:ATP), EC 2.7.1.1, 2.7.1.2
   ATP + D-Glucose -> ADP + D-Glucose 6-phosphate + H+  (cytosol)
   Genes: k141_1_1 or k141_6_11

6. Glucose-6-phosphate isomerase, EC 5.3.1.9
   D-Glucose 6-phosphate <-> D-Fructose 6-phosphate  (cytosol)
   Genes: k141_113_30

7. Fructose 6-phosphate aldolase, EC 4.1.2
   D-Fructose 6-phosphate <-> Dihydroxyacetone + Glyceraldehyde 3-phosphate  (cytosol)
   Genes: k141_96_237

8. Fructose-bisphosphate aldolase, EC 4.1.2.13
   D-Fructose 1,6-bisphosphate <-> Dihydroxyacetone phosphate + Glyceraldehyde 3-phosphate  (cytosol)
   Genes: k141_47_134 or k141_74_7

9. Triose-phosphate isomerase, EC 5.3.1.1
   Dihydroxyacetone phosphate <-> Glyceraldehyde 3-phosphate  (cytosol)
   Genes: k141_68_145 or k141_68_146

10. Glyceraldehyde-3-phosphate dehydrogenase, EC 1.2.1.12, 1.2.1.59
   Glyceraldehyde 3-phosphate + NAD+ + Phosphate <-> 3-Phospho-D-glyceroyl phosphate + H+ + NADH  (cytosol)
   Genes: k141_68_144

11. Glyceraldehyde-3-phosphate dehydrogenase (NAD(P)+) (phosphorylating), EC 1.2.1.13, 1.2.1.59
   3-Phospho-D-glyceroyl phosphate + H+ + NADPH -> Glyceraldehyde 3-phosphate + NADP+ + Phosphate  (cytosol)
   Genes: k141_68_144

12. Phosphoglycerate kinase, EC 2.7.2.3
   3-Phospho-D-glycerate + ATP <-> 3-Phospho-D-glyceroyl phosphate + ADP  (cytosol)
   Genes: k141_68_145

13. Glucose 6 phosphate isomerase, EC 5.3.1.9
   Beta D glucose 6 phosphate <-> D-Fructose 6-phosphate  (cytosol)
   Genes: k141_113_30

14. Phosphofructokinase, EC 2.7.1.11
   ATP + D-Fructose 6-phosphate -> ADP + D-Fructose 1,6-bisphosphate + H+  (cytosol)
   Genes: k141_17_61 or k141_93_11 or k141_96_231

15. Fructose-bisphosphatase, EC 3.1.3.11
   D-Fructose 1,6-bisphosphate + H2O -> D-Fructose 6-phosphate + Phosphate  (cytosol)
   Genes: k141_23_28 or k141_67_11

16. Glucose-6-phosphateisomerase,glycosome
   Alpha-D-glucose 6 phosphate <-> D-Fructose 6-phosphate  (cytosol)
   Genes: k141_113_30

17. Alcohol dehydrogenase (ethanol, NADP), EC 1.1.1.1, 1.1.1.184, 1.1.1.2, 1.1.1.21, 1.1.1.71
   Ethanol + NADP+ <-> Acetaldehyde + H+ + NADPH  (cytosol)
   Genes: k141_105_72 or k141_60_13

18. Enolase, EC 4.2.1.11
   D-Glycerate 2-phosphate <-> H2O + Phosphoenolpyruvate  (cytosol)
   Genes: k141_23_99 or k141_46_45

19. Pyruvate kinase, EC 2.7.1.40
   ADP + H+ + Phosphoenolpyruvate -> ATP + Pyruvate  (cytosol)
   Genes: k141_60_55 or k141_96_132

20. L-lactate dehydrogenase, EC 1.1.1.27
   L-Lactate + NAD+ <-> H+ + NADH + Pyruvate  (cytosol)
   Genes: k141_31_50

21. Pyruvate dehydrogenase, EC 1.2.1.51, 1.2.4.1, 1.8.1.4, 2.3.1.12
   CoA + NAD+ + Pyruvate -> Acetyl-CoA + CO2 + NADH  (cytosol)
   Genes: k141_113_156 or k141_68_170 or k141_68_176 or k141_99_19

22. Pyruvate-ferredoxin oxidoreductase, EC 1.2.7.1, 1.2.7.11
   CoA + 2 Oxidized ferredoxin + Pyruvate -> Acetyl-CoA + CO2 + 2 Reduced ferredoxin + H+  (cytosol)
   Genes: k141_42_127

23. Phosphoenolpyruvate synthase, EC 2.7.9.2
   ATP + H2O + Pyruvate -> AMP + 2 H+ + Phosphoenolpyruvate + Phosphate  (cytosol)
   Genes: k141_112_9 or k141_42_222

24. Glucose-1-phosphatase, EC 3.1.3.10
   D-Glucose 1-phosphate + H2O -> D-Glucose + Phosphate  (cytosol)
   Genes: k141_112_173 or k141_67_11

25. Glucose-1-phosphate adenylyltransferase, EC 2.7.7.27
   ATP + D-Glucose 1-phosphate + H+ -> ADPglucose + Diphosphate  (cytosol)
   Genes: k141_112_40 or k141_96_217 or k141_96_218 or (k141_112_39 and k141_96_217)

26. Glucokinase/hexokinase (glc-A)
   ATP + Alpha D-glucose -> ADP + Alpha-D-glucose 6 phosphate + H+  (cytosol)
   Genes: k141_6_11

27. Phosphoglucomutase, EC 5.4.2.2, 5.4.2.5
   D-Glucose 1-phosphate <-> Alpha-D-glucose 6 phosphate  (cytosol)
   Genes: k141_112_30 or k141_38_3

28. Phosphoenolpyruvate carboxykinase (GTP), EC 4.1.1.32
   GTP + Oxaloacetate -> CO2 + GDP + Phosphoenolpyruvate  (cytosol)
   Genes: k141_18_10

29. Phosphoglycerate mutase, EC 5.4.2.1, 5.4.2.11, 5.4.2.12
   D-Glycerate 2-phosphate <-> 3-Phospho-D-glycerate  (cytosol)
   Genes: k141_46_5 or k141_68_151

30. 1,4-alpha-glucan branching enzyme (glycogen -> bglycogen), EC 2.4.1.18
   Glycogen C6H10O5 -> Branching glycogen  (cytosol)
   Genes: k141_45_57

31. Glycogen debranching enzyme (bglycogen -> glycogen), EC 2.4.1.18
   Branching glycogen -> Glycogen C6H10O5  (cytosol)
   Genes: k141_105_6

Subsystem: Glycolysis / Gluconeogenesis